A KEGG organism pathway
Organism: Bacillus thuringiensis Bt407 (Prokaryotes > Bacteria > Bacilli > Bacillus)
Derived from the reference map by orthology, which does not show that the pathway is active here.

[Reaction sequence 1 (genes listed for only part of it)]
1) Pyruvate => (R)-2-Methylmalate. Reaction R07399. No gene is listed for this step.
2) (R)-2-Methylmalate <=> 2-Methylmaleate. (R)-2-Methylmalate <=> 2-Methylmaleate + H2O (R03896, EC 4.2.1.35). Catalysed by 3-isopropylmalate/(R)-2-methylmalate dehydratase large subunit: leuC (BTB_c14440); 3-isopropylmalate/(R)-2-methylmalate dehydratase small subunit: leuD (BTB_c14450).
3) 2-Methylmaleate <=> D-erythro-3-Methylmalate. 2-Methylmaleate + H2O <=> D-erythro-3-Methylmalate (R03898, EC 4.2.1.35). Catalysed by 3-isopropylmalate/(R)-2-methylmalate dehydratase large subunit: leuC; 3-isopropylmalate/(R)-2-methylmalate dehydratase small subunit: leuD.
4) D-erythro-3-Methylmalate <=> 2-Oxobutanoate. 2-Oxobutanoate + CO2 + NADH + H+ <=> D-erythro-3-Methylmalate + NAD+ (R00994, EC 1.1.1.85). Catalysed by 3-isopropylmalate dehydrogenase: leuB (BTB_c14430).

[Further reactions]
Pyruvate => (S)-2-Acetolactate. (S)-2-Acetolactate + CO2 <=> 2 Pyruvate (R00226, EC 2.2.1.6). Catalysed by acetolactate synthase I/II/III large subunit: alsS (BTB_c09510), ilvB1 (BTB_c14390), ilvB2 (BTB_c18280); acetolactate synthase I/III small subunit: ilvH (BTB_c14400), BTB_c18290.
(S)-2-Acetolactate => (R)-Acetoin. (S)-2-Acetolactate <=> (R)-Acetoin + CO2 (R02948, EC 4.1.1.5). Catalysed by acetolactate decarboxylase: alsD (BTB_c09530).
Itaconate <=> Itaconyl-CoA. ATP + Itaconate + CoA <=> ADP + Orthophosphate + Itaconyl-CoA (R02404, EC 6.2.1.5). Catalysed by succinyl-CoA synthetase alpha subunit: sucD (BTB_c39610); succinyl-CoA synthetase beta subunit: sucC (BTB_c39620).

This pathway is C5-Branched dibasic acid metabolism - Bacillus thuringiensis Bt407.
KEGG pathway btg00660
Class: Metabolism > Carbohydrate metabolism
